Valine, leucine and isoleucine degradation in an organism or community that the file does not name
Subsystem of SRR9275397.asm1 (Gibbons-Lab/2021_microbiome_course_data), a genome-scale metabolic model of an organism or community that the file does not name. It holds 8 reactions and 5 genes.
The model file names no subsystems; reactions are grouped by the subsystem or pathway that their identifiers have in BiGG, VMH, KEGG or MetaCyc, so a group may be only a fragment of its pathway.

1. 2 Methylprop 2 enoyl CoA  2 Methylbut 2 enoyl CoA (ECOAH9ir), EC 4.2.1.17
   Trans-2-Methylbut-2-enoyl-CoA + H2O -> (S)-3-Hydroxy-2-methylbutyryl-CoA  (cytosol)
   Genes: k141_69_127

2. 3 hydroxyacyl CoA dehydrogenase  2 Methylacetoacetyl CoA (HACD9), EC 1.1.1.178, 1.1.1.35
   (S)-3-Hydroxy-2-methylbutyryl-CoA + Nicotinamide adenine dinucleotide <-> 2-Methyl-3-acetoacetyl-CoA + H+ + Nicotinamide adenine dinucleotide - reduced  (cytosol)
   Genes: k141_87_56

3. 2-Methylacetyl-CoA thiolase (MACCOAT), EC 2.3.1.16, 2.3.1.9
   2-Methyl-3-acetoacetyl-CoA + Coenzyme A -> Acetyl-CoA + Propanoyl-CoA  (cytosol)

4. Methylcrotonoyl-CoA carboxylase (MCCC), EC 6.4.1.4
   3-Methylbut-2-enoyl-CoA + ATP + Bicarbonate -> 3-Methylglutaconyl-CoA + ADP + H+ + Phosphate  (cytosol)
   Genes: k141_83_18

5. Methylglutaconyl-CoA hydratase (MGCH), EC 4.2.1.18
   3-Methylglutaconyl-CoA + H2O <-> Hydroxymethylglutaryl CoA  (cytosol)

6. 2-oxoisovalerate dehydrogenase (acylating; 4-methyl-2-oxopentaoate) (OIVD1r), EC 1.2.1.25
   4-Methyl-2-oxopentanoate + Coenzyme A + Nicotinamide adenine dinucleotide <-> CO2 + Isovaleryl-CoA + Nicotinamide adenine dinucleotide - reduced  (cytosol)
   Genes: k141_78_67 or (k141_78_67 and k141_87_74)

7. 2-oxoisovalerate dehydrogenase (acylating; 3-methyl-2-oxobutanoate) (OIVD2), EC 1.2.1.25
   3-Methyl-2-oxobutanoate + Coenzyme A + Nicotinamide adenine dinucleotide -> CO2 + Isobutyryl-CoA + Nicotinamide adenine dinucleotide - reduced  (cytosol)
   Genes: k141_78_67 or (k141_78_67 and k141_87_74)

8. 2-oxoisovalerate dehydrogenase (acylating; 3-methyl-2-oxopentanoate) (OIVD3), EC 1.2.1.25
   (S)-3-Methyl-2-oxopentanoate + Coenzyme A + Nicotinamide adenine dinucleotide -> 2-Methylbutanoyl-CoA + CO2 + Nicotinamide adenine dinucleotide - reduced  (cytosol)
   Genes: k141_78_67 or (k141_78_67 and k141_87_74)

Genes: k141_69_127, k141_87_56, k141_83_18, k141_78_67, k141_87_74